Intracellular demand in an organism or community that the file does not name
Subsystem of ThominisUnknown (maureencarey/paradigm), a genome-scale metabolic model of an organism or community that the file does not name. It holds 1 reaction.
The model file names no subsystems; reactions are grouped by the subsystem or pathway that their identifiers have in BiGG, VMH, KEGG or MetaCyc, so a group may be only a fragment of its pathway.

Boundary reactions, cytosol, leaves the system: biomass.